Vitamin A metabolism in Lactobacillus paracasei subsp paracasei Lpp226
Subsystem of AGORA2 Lactobacillus paracasei subsp paracasei Lpp226, a genome-scale metabolic model of Lactobacillus paracasei subsp paracasei Lpp226, version 2.01. It holds 4 reactions and 8 genes.
Reactions are grouped by the subsystem they have in other AGORA2 strains.

1. Retinol Dehydrogenase (All-Trans), EC 1.1.1.1, 1.1.1.105
   NAD+ + All-trans-Retinol <=> H+ + NADH + All-trans-Retinal  (cytoplasm)
   Genes: LPP226_RS13030 or WP_032789652.1 or WP_012492121.1 or LPP226_RS05195 or WP_012492231.1
   Rhea 21287; KEGG R02124; MetaNetX MNXR103439

2. Retinol Isomerase (11-Cis), EC 5.2.1.7
   All-trans-Retinol <=> 11-cis-retinol  (cytoplasm)
   Genes: WP_003564269.1
   MetaNetX MNXR104002

3. Long-Chain-Alcohol O-Fatty-Acyltransferase, EC 2.3.1.75, 2.3.1.76, 2.3.1.135
   Palmitoyl-CoA (n-C16:0CoA) + 11-cis-retinol <=> 11-Cis-Retinyl-Palmitate + CoA  (cytoplasm)
   Genes: LPP226_RS05920 or WP_003578382.1
   KEGG R08381

4. Acyl-CoA:retinol O-acyltransferase
   Acyl coenzyme A + All-trans-Retinol <=> Retinyl Ester + CoA + H+  (cytoplasm)
   Genes: LPP226_RS05920 or WP_003578382.1